Phenylalanine metabolism in Streptococcus agalactiae FSL S3 268
Subsystem of AGORA2 Streptococcus agalactiae FSL S3 268, a genome-scale metabolic model of Streptococcus agalactiae FSL S3 268, version 2.01. It holds 11 reactions and 16 genes.

1. 3-deoxy-D-arabino-heptulosonate 7-phosphate synthetase (DDPA), EC 4.1.2.15
   D-Erythrose 4-phosphate + Water + Phosphoenolpyruvate => 2-Dehydro-3-deoxy-D-arabino-heptonate 7-phosphate + hydrogenphosphate  (cytosol)
   Genes: SAG0044_RS118505 and unknown genes
   MetaNetX MNXR1486

2. 3-dehydroquinate synthase (DHQS), EC 4.2.3.4
   2-Dehydro-3-deoxy-D-arabino-heptonate 7-phosphate => 3-Dehydroquinate + hydrogenphosphate  (cytosol)
   Genes: WP_001195725.1 or SAG0044_RS117845
   MetaNetX MNXR1594

3. 3-dehydroquinate dehydratase, irreversible (DHQTi), EC 4.2.1.10
   3-Dehydroquinate => 3-Dehydroshikimate + Water  (cytosol)
   Genes: SAG0044_RS117840 or WP_000589158.1
   MetaNetX MNXR55233

4. shikimate dehydrogenase (SHK3Dr), EC 1.1.1.25
   3-Dehydroshikimate + proton + Nicotinamide adenine dinucleotide phosphate - reduced <=> Nicotinamide adenine dinucleotide phosphate + Shikimate  (cytosol)
   Genes: SAG0044_RS118535 or WP_001086861.1
   MetaNetX MNXR55917

5. shikimate kinase (SHKK), EC 2.7.1.71
   ATP + Shikimate => ADP + proton + Shikimate 5-phosphate  (cytosol)
   Genes: 1154802.3.148_1.peg
   MetaNetX MNXR4842

6. 3-phosphoshikimate 1-carboxyvinyltransferase (PSCVT), EC 2.5.1.19
   Phosphoenolpyruvate + Shikimate 5-phosphate <=> 5-O-(1-Carboxyvinyl)-3-phosphoshikimate + hydrogenphosphate  (cytosol)
   Genes: 1154802.3.149_6.peg
   MetaNetX MNXR4464

7. chorismate synthase (CHORS), EC 4.2.3.5
   5-O-(1-Carboxyvinyl)-3-phosphoshikimate => chorismate + hydrogenphosphate  (cytosol)
   Genes: 1154802.3.670_9.peg
   MetaNetX MNXR1160

8. chorismate mutase (CHORM), EC 5.4.99.5
   chorismate => Prephenate  (cytosol)
   Genes: 1154802.3.2007_10.peg or 1154802.3.420_10.peg
   MetaNetX MNXR1159

9. L-arogenate:2-oxoglutarate aminotransferase (LARGNAT), EC 2.6.1.57
   L-Arogenate + Oxaloacetate <=> L-aspartate + Prephenate  (cytosol)
   Genes: 1154802.3.2021_21.peg or 1154802.3.21_18.peg
   MetaNetX MNXR8691

10. Phenylalanine Transaminase (PHETA1), EC 2.6.1.1, 2.6.1.42, 2.6.1.5, 2.6.1.57, 2.6.1.58, 2.6.1.9
   2-Oxoglutarate + L-phenylalanine <=> L-glutamate + keto-phenylpyruvate  (cytosol)
   Genes: 1154802.3.2021_21.peg or 1154802.3.21_18.peg
   Rhea 25155; KEGG R00694; MetaNetX MNXR102631

11. L-Phenylalanine Carboxy-Lyase (PHYCBOXL), EC 4.1.1.28, 4.1.1.53
   proton + L-phenylalanine => Carbon dioxide + 2-phenylethanamine  (cytosol)
   Genes: WP_000019272.1 or SAG0044_RS119770
   Rhea 19720; KEGG R00699; MetaNetX MNXR102650

Genes: 1154802.3.2007_10.peg, 1154802.3.420_10.peg, 1154802.3.670_9.peg, SAG0044_RS118505, WP_001195725.1, SAG0044_RS117845, SAG0044_RS117840, WP_000589158.1, 1154802.3.2021_21.peg, 1154802.3.21_18.peg, WP_000019272.1, SAG0044_RS119770, 1154802.3.149_6.peg, SAG0044_RS118535, WP_001086861.1, 1154802.3.148_1.peg